A KEGG organism pathway
Organism: Acanthamoeba castellanii (Eukaryotes > Protists > Amoebozoa > Acanthamoeba) (part 8 of 8)
Derived from the reference map by orthology, which does not show that the pathway is active here.

Further reactions
5alpha-Pregnane-3,20-dione <=> Progesterone. 5alpha-Pregnane-3,20-dione + NADP+ <=> Progesterone + NADPH + H+ (R02208, EC 1.3.1.22). Catalysed by 3-oxo-5-alpha-steroid 4-dehydrogenase 3 / polyprenol reductase: ACA1_096750.
Arachidonate <=> Phosphatidylcholine. Phosphatidylcholine + H2O <=> 1-Acyl-sn-glycero-3-phosphocholine + Arachidonate (R01317, EC 3.1.1.4). Catalysed by secretory phospholipase A2: ACA1_063360, ACA1_227800; phospholipase B1, membrane-associated: ACA1_280270; TAG lipase / steryl ester hydrolase / phospholipase A2 / LPA acyltransferase: ACA1_377540.
14,15-EET <=> 14,15-DHET. 14,15-EET + H2O <=> 14,15-DHET (R07108, EC 3.3.2.10). Catalysed by soluble epoxide hydrolase / lipid-phosphate phosphatase: ACA1_322160.
11,12-EET <=> 11,12-DHET. 11,12-EET + H2O <=> 11,12-DHET (R07109, EC 3.3.2.10). Catalysed by soluble epoxide hydrolase / lipid-phosphate phosphatase: ACA1_322160.
8,9-EET <=> 8,9-DHET. 8,9-EET + H2O <=> 8,9-DHET (R07110, EC 3.3.2.10). Catalysed by soluble epoxide hydrolase / lipid-phosphate phosphatase: ACA1_322160.
5,6-EET <=> 5,6-DHET. 5,6-EET + H2O <=> 5,6-DHET (R07111, EC 3.3.2.10). Catalysed by soluble epoxide hydrolase / lipid-phosphate phosphatase: ACA1_322160.
Prostaglandin D2 <=> Prostaglandin H2. Prostaglandin H2 <=> Prostaglandin D2 (R02266, EC 5.3.99.2). Catalysed by prostaglandin-H2 D-isomerase / glutathione transferase: ACA1_267460.
Nicotinamide-beta-riboside <=> Nicotinamide D-ribonucleotide. Nicotinamide D-ribonucleotide + H2O <=> Nicotinamide-beta-riboside + Orthophosphate (R02323, EC 3.1.3.5). Catalysed by 5'-nucleotidase: ACA1_033640, ACA1_226180.
Nicotinamide D-ribonucleotide <=> NAD+. NAD+ + H2O <=> AMP + Nicotinamide D-ribonucleotide (R00103, EC 3.6.1.22). Catalysed by NAD+ diphosphatase: ACA1_013640, ACA1_143650, ACA1_356920.
Nicotinamide D-ribonucleotide <=> NAD+. ATP + Nicotinamide D-ribonucleotide <=> Diphosphate + NAD+ (R00137, EC 2.7.7.1, 2.7.7.18). Catalysed by nicotinamide mononucleotide adenylyltransferase: ACA1_173790, ACA1_257300, ACA1_257310, ACA1_385750.
L-Rhamnonate <=> 2-Dehydro-3-deoxy-L-rhamnonate. L-Rhamnonate <=> 2-Dehydro-3-deoxy-L-rhamnonate + H2O (R03774, EC 4.2.1.90). Catalysed by L-rhamnonate dehydratase: ACA1_175200.
Deoxycytidine <=> Deoxyuridine. Deoxycytidine + H2O <=> Deoxyuridine + Ammonia (R02485, EC 3.5.4.5). Catalysed by cytidine deaminase: ACA1_239550.
Deoxyuridine <=> dUMP. ATP + Deoxyuridine <=> ADP + dUMP (R02099, EC 2.7.1.21). Catalysed by thymidine kinase: ACA1_116430.
Deoxyuridine <=> dUMP. dUMP + H2O <=> Deoxyuridine + Orthophosphate (R02102, EC 3.1.3.5, 3.1.3.89). Catalysed by 5'-nucleotidase: ACA1_033640, ACA1_226180; 5'-deoxynucleotidase: ACA1_070910.
Deoxyuridine <=> Uracil. Deoxyuridine + Orthophosphate <=> Uracil + 2-Deoxy-D-ribose 1-phosphate (R02484, EC 2.4.2.3). Catalysed by uridine phosphorylase: ACA1_183130.
Cinnamoyl-CoA <=> trans-Cinnamate. ATP + trans-Cinnamate + CoA <=> AMP + Diphosphate + Cinnamoyl-CoA (R02255, EC 6.2.1.12). Catalysed by 4-coumarate--CoA ligase: ACA1_148550.
(R)-Lactaldehyde <=> Methylglyoxal. (R)-Lactaldehyde + NAD+ <=> Methylglyoxal + NADH + H+ (R02527, EC 1.1.1.79). Catalysed by glyoxylate/hydroxypyruvate reductase: ACA1_144110.
(R)-S-Lactoylglutathione <=> Methylglyoxal. (R)-S-Lactoylglutathione <=> Glutathione + Methylglyoxal (R02530, EC 4.4.1.5). Catalysed by lactoylglutathione lyase: ACA1_093380.
Prostaglandin F2alpha <=> Prostaglandin E2. Prostaglandin F2alpha + NADP+ <=> Prostaglandin E2 + NADPH + H+ (R02581, EC 1.1.1.184, 1.1.1.189). Catalysed by carbonyl reductase 1: ACA1_172860, ACA1_172870, ACA1_362920.
Prostaglandin E2 <=> Prostaglandin H2. Prostaglandin H2 <=> Prostaglandin E2 (R02265, EC 5.3.99.3). Catalysed by microsomal prostaglandin-E synthase 2: ACA1_218450.
beta-D-Fructose 2,6-bisphosphate <=> beta-D-Fructose 6-phosphate. beta-D-Fructose 2,6-bisphosphate + H2O <=> beta-D-Fructose 6-phosphate + Orthophosphate (R02731, EC 3.1.3.46). Catalysed by 6-phosphofructo-2-kinase / fructose-2,6-biphosphatase 3: ACA1_155810.
beta-D-Fructose 6-phosphate <=> alpha-D-Glucose 6-phosphate. alpha-D-Glucose 6-phosphate <=> beta-D-Fructose 6-phosphate (R02740, EC 5.3.1.9). Catalysed by glucose-6-phosphate isomerase: ACA1_066870.
2-Deoxy-D-ribose 1-phosphate <=> 2-Deoxy-D-ribose 5-phosphate (R02749, EC 5.4.2.7). Catalysed by phosphoglucomutase / phosphopentomutase: ACA1_038550.
3-Oxoacyl-[acyl-carrier protein] <=> (3R)-3-Hydroxyacyl-[acyl-carrier protein]. (3R)-3-Hydroxyacyl-[acyl-carrier protein] + NADP+ <=> 3-Oxoacyl-[acyl-carrier protein] + NADPH + H+ (R02767, EC 1.1.1.100). Catalysed by 3-oxoacyl-[acyl-carrier protein] reductase: ACA1_050390, ACA1_222720.
XTP <=> Xanthosine 5'-phosphate. XTP + H2O <=> Xanthosine 5'-phosphate + Diphosphate (R02720, EC 3.6.1.66). Catalysed by XTP/dITP diphosphohydrolase: ACA1_204490.
5-Hydroxyindoleacetaldehyde <=> Serotonin. Serotonin + H2O + Oxygen <=> 5-Hydroxyindoleacetaldehyde + Ammonia + Hydrogen peroxide (R02908, EC 1.4.3.4). Catalysed by monoamine oxidase: ACA1_075370, ACA1_097590, ACA1_396420.
Leukotriene B4 <=> Leukotriene A4. Leukotriene A4 + H2O <=> Leukotriene B4 (R03057, EC 3.3.2.6). Catalysed by leukotriene-A4 hydrolase: ACA1_040470.
4-Trimethylammoniobutanal <=> 4-Trimethylammoniobutanoate. 4-Trimethylammoniobutanal + NAD+ + H2O <=> 4-Trimethylammoniobutanoate + NADH + H+ (R03283, EC 1.2.1.3). Catalysed by aldehyde dehydrogenase (NAD+): ACA1_012270, ACA1_049990, ACA1_173970, ACA1_280650; aldehyde dehydrogenase family 7 member A1: ACA1_164050.
4-Trimethylammoniobutanoate <=> Carnitine. 4-Trimethylammoniobutanoate + 2-Oxoglutarate + Oxygen <=> Carnitine + Succinate + CO2 (R02397, EC 1.14.11.1). Catalysed by gamma-butyrobetaine dioxygenase: ACA1_155090.
L-Hydroxylysine <=> 5-Phosphooxy-L-lysine. GTP + L-Hydroxylysine <=> GDP + 5-Phosphooxy-L-lysine (R03378, EC 2.7.1.81). Catalysed by hydroxylysine kinase: ACA1_037770.
1D-myo-Inositol 3,4,5,6-tetrakisphosphate <=> 1D-myo-Inositol 1,3,4,5,6-pentakisphosphate. ATP + 1D-myo-Inositol 3,4,5,6-tetrakisphosphate <=> ADP + 1D-myo-Inositol 1,3,4,5,6-pentakisphosphate (R03479, EC 2.7.1.134). Catalysed by inositol-1,3,4-trisphosphate 5/6-kinase / inositol-tetrakisphosphate 1-kinase: ACA1_117040.
Carbamate <=> Carbamoyl phosphate. ATP + Carbamate <=> ADP + Carbamoyl phosphate (R01395, EC 6.3.5.5). Catalysed by carbamoyl-phosphate synthase / aspartate carbamoyltransferase / dihydroorotase: ACA1_267180.
Selenophosphoric acid <=> L-Selenocysteinyl-tRNA(Sec). O-Phosphoseryl-tRNA(Sec) + Selenophosphoric acid + H2O <=> L-Selenocysteinyl-tRNA(Sec) + 2 Orthophosphate (R08224, EC 2.9.1.2). Catalysed by O-phospho-L-seryl-tRNASec:L-selenocysteinyl-tRNA synthase: ACA1_009920.
Linoleate <=> Phosphatidylcholine. Phosphatidylcholine + H2O <=> 1-Acyl-sn-glycero-3-phosphocholine + Linoleate (R07064, EC 3.1.1.4). Catalysed by secretory phospholipase A2: ACA1_063360, ACA1_227800; phospholipase B1, membrane-associated: ACA1_280270; TAG lipase / steryl ester hydrolase / phospholipase A2 / LPA acyltransferase: ACA1_377540.
Glutaminyl-tRNA <=> L-Glutamine. ATP + L-Glutamine + tRNA(Gln) <=> AMP + Diphosphate + Glutaminyl-tRNA (R03652, EC 6.1.1.18). Catalysed by glutaminyl-tRNA synthetase: ACA1_396190.
Aminoacetone <=> Methylglyoxal. Aminoacetone + H2O + Oxygen <=> Methylglyoxal + Ammonia + Hydrogen peroxide (R02529, EC 1.4.3.4). Catalysed by monoamine oxidase: ACA1_075370, ACA1_097590, ACA1_396420.
Linoleoyl-CoA <=> gamma-Linolenoyl-CoA. Linoleoyl-CoA + 2 Ferrocytochrome b5 + Oxygen + 2 H+ <=> gamma-Linolenoyl-CoA + 2 Ferricytochrome b5 + 2 H2O (R03814, EC 1.14.19.3). Catalysed by acyl-CoA 6-desaturase (Delta-6 desaturase): ACA1_260130.
Tryparedoxin <=> Tryparedoxin disulfide. 2'-Deoxyribonucleoside diphosphate + Tryparedoxin disulfide + H2O <=> Ribonucleoside diphosphate + Tryparedoxin (R08363, EC 1.17.4.1). Catalysed by ribonucleoside-diphosphate reductase subunit M1: ACA1_119180.
Protein lysine <=> Protein N6-methyl-L-lysine. Protein lysine + S-Adenosyl-L-methionine <=> Protein N6-methyl-L-lysine + S-Adenosyl-L-homocysteine (R03875, EC 2.1.1.357, 2.1.1.364, 2.1.1.60). Catalysed by [histone H3]-lysine4 N-methyltransferase: ACA1_399220; [histone H3]-lysine36 N-dimethyltransferase SETMAR: ACA1_320950; calmodulin-lysine N-methyltransferase: ACA1_379070.
Protein N6-methyl-L-lysine <=> Protein N6,N6-dimethyl-L-lysine. S-Adenosyl-L-methionine + Protein N6-methyl-L-lysine <=> S-Adenosyl-L-homocysteine + Protein N6,N6-dimethyl-L-lysine (R04866, EC 2.1.1.357, 2.1.1.60). Catalysed by [histone H3]-lysine36 N-dimethyltransferase SETMAR: ACA1_320950; calmodulin-lysine N-methyltransferase: ACA1_379070.
Protein N6,N6-dimethyl-L-lysine <=> Protein N6,N6,N6-trimethyl-L-lysine. S-Adenosyl-L-methionine + Protein N6,N6-dimethyl-L-lysine <=> S-Adenosyl-L-homocysteine + Protein N6,N6,N6-trimethyl-L-lysine (R04867, EC 2.1.1.60). Catalysed by calmodulin-lysine N-methyltransferase: ACA1_379070.
Globoside <=> alpha-D-Galactosyl-(1->4)-beta-D-galactosyl-(1->4)-beta-D-glucosyl-(1<->1)-ceramide. alpha-D-Galactosyl-(1->4)-beta-D-galactosyl-(1->4)-beta-D-glucosyl-(1<->1)-ceramide + N-Acetyl-D-galactosamine <=> Globoside + H2O (R04184, EC 3.2.1.52). Catalysed by hexosaminidase: ACA1_218390, ACA1_318090, ACA1_360350.
alpha-D-Galactosyl-(1->4)-beta-D-galactosyl-(1->4)-beta-D-glucosyl-(1<->1)-ceramide <=> Lactosylceramide. alpha-D-Galactosyl-(1->4)-beta-D-galactosyl-(1->4)-beta-D-glucosyl-(1<->1)-ceramide + H2O <=> D-Galactose + Lactosylceramide (R03618, EC 3.2.1.22). Catalysed by alpha-galactosidase: ACA1_061330, ACA1_131240, ACA1_174200, ACA1_381620.
2-Methylbut-2-enoyl-CoA <=> (S)-2-Methylbutanoyl-CoA. (S)-2-Methylbutanoyl-CoA + Acceptor <=> 2-Methylbut-2-enoyl-CoA + Reduced acceptor (R03172, EC 1.3.8.5). Catalysed by short-chain 2-methylacyl-CoA dehydrogenase: ACA1_384630.
2-Aminoethylphosphonate <=> CMP-2-aminoethylphosphonate. CTP + 2-Aminoethylphosphonate <=> Diphosphate + CMP-2-aminoethylphosphonate (R04247, EC 2.7.7.14). Catalysed by ethanolamine-phosphate cytidylyltransferase: ACA1_081820, ACA1_295260.
CMP-2-aminoethylphosphonate <=> Diacylglyceryl-2-aminoethylphosphonate. CMP-2-aminoethylphosphonate + 1,2-Diacyl-sn-glycerol <=> CMP + Diacylglyceryl-2-aminoethylphosphonate (R04920, EC 2.7.8.1). Catalysed by ethanolaminephosphotransferase: ACA1_054230, ACA1_062510, ACA1_136520, ACA1_170810, ACA1_177710, ACA1_188980, ACA1_222320.
O-1-Alk-1-enyl-2-acyl-sn-glycero-3-phosphoethanolamine <=> 1-Alkyl-2-acylglycerophosphoethanolamine. 1-Alkyl-2-acylglycerophosphoethanolamine + 2 Ferrocytochrome b5 + Oxygen + 2 H+ <=> O-1-Alk-1-enyl-2-acyl-sn-glycero-3-phosphoethanolamine + 2 Ferricytochrome b5 + 2 H2O (R04571, EC 1.14.19.77). Catalysed by plasmanylethanolamine desaturase: ACA1_110500.
O-1-Alk-1-enyl-2-acyl-sn-glycero-3-phosphoethanolamine <=> 1-Alkenyl-2-acylglycerol. O-1-Alk-1-enyl-2-acyl-sn-glycero-3-phosphoethanolamine + H2O <=> 1-Alkenyl-2-acylglycerol + Ethanolamine phosphate (R07381, EC 3.1.4.3). Catalysed by phospholipase C: ACA1_183960, ACA1_390540.
O-1-Alk-1-enyl-2-acyl-sn-glycero-3-phosphoethanolamine <=> 1-Alkenyl-2-acylglycerol. O-1-Alk-1-enyl-2-acyl-sn-glycero-3-phosphoethanolamine + CMP <=> 1-Alkenyl-2-acylglycerol + CDP-ethanolamine (R07384, EC 2.7.8.1). Catalysed by ethanolaminephosphotransferase: ACA1_054230, ACA1_062510, ACA1_136520, ACA1_170810, ACA1_177710, ACA1_188980, ACA1_222320.
O-1-Alk-1-enyl-2-acyl-sn-glycero-3-phosphoethanolamine <=> 2-Acyl-1-(1-alkenyl)-sn-glycero-3-phosphate. O-1-Alk-1-enyl-2-acyl-sn-glycero-3-phosphoethanolamine + H2O <=> 2-Acyl-1-(1-alkenyl)-sn-glycero-3-phosphate + Ethanolamine (R07385, EC 3.1.4.4). Catalysed by phospholipase D1/2: ACA1_064210, ACA1_070490, ACA1_087610, ACA1_147750, ACA1_200240, ACA1_287220.
Phosphatidylinositol-3,4,5-trisphosphate <=> 1-Phosphatidyl-D-myo-inositol 4,5-bisphosphate. Phosphatidylinositol-3,4,5-trisphosphate + H2O <=> 1-Phosphatidyl-D-myo-inositol 4,5-bisphosphate + Orthophosphate (R04513, EC 3.1.3.67). Catalysed by phosphatidylinositol-3,4,5-trisphosphate 3-phosphatase and dual-specificity protein phosphatase PTEN: ACA1_050200, ACA1_057530, ACA1_223220, ACA1_252800, ACA1_318300.
Phosphatidylinositol-3,4,5-trisphosphate <=> 1-Phosphatidyl-D-myo-inositol 4,5-bisphosphate. ATP + 1-Phosphatidyl-D-myo-inositol 4,5-bisphosphate <=> ADP + Phosphatidylinositol-3,4,5-trisphosphate (R04545, EC 2.7.1.153). Catalysed by phosphatidylinositol-4,5-bisphosphate 3-kinase catalytic subunit alpha/beta/delta: ACA1_065770, ACA1_078600, ACA1_155440, ACA1_181940, ACA1_199620, ACA1_208110, ACA1_360410.
N-Acetyl-D-galactosaminyl-(N-acetylneuraminyl)-D-galactosyl-D-glucosylceramide <=> GM3. N-Acetyl-D-galactosaminyl-(N-acetylneuraminyl)-D-galactosyl-D-glucosylceramide + H2O <=> GM3 + N-Acetyl-D-galactosamine (R04586, EC 3.2.1.52). Catalysed by hexosaminidase: ACA1_218390, ACA1_318090, ACA1_360350.
5-Hydroxyindoleacetaldehyde <=> 5-Hydroxyindoleacetate. 5-Hydroxyindoleacetaldehyde + NAD+ + H2O <=> 5-Hydroxyindoleacetate + H+ + NADH (R04903, EC 1.2.1.3). Catalysed by aldehyde dehydrogenase (NAD+): ACA1_012270, ACA1_049990, ACA1_173970, ACA1_280650; aldehyde dehydrogenase family 7 member A1: ACA1_164050.
5-Hydroxykynurenamine <=> 4,6-Dihydroxyquinoline. 5-Hydroxykynurenamine + H2O + Oxygen <=> 4,6-Dihydroxyquinoline + Ammonia + Hydrogen peroxide + H2O (R04908, EC 1.4.3.4). Catalysed by monoamine oxidase: ACA1_075370, ACA1_097590, ACA1_396420.
Se-Methyl-L-selenocysteine <=> Methaneselenol. Se-Methyl-L-selenocysteine + H2O <=> Pyruvate + Ammonia + Methaneselenol (R09366, EC 4.4.1.1, 4.4.1.13). Catalysed by kynurenine---oxoglutarate transaminase / cysteine-S-conjugate beta-lyase / glutamine---phenylpyruvate transaminase: ACA1_112320, ACA1_112450; cystathionine gamma-lyase: ACA1_192020.
L-Selenocystathionine <=> Selenohomocysteine. L-Selenocystathionine + H2O <=> Selenohomocysteine + Ammonia + Pyruvate (R04941, EC 4.4.1.13). Catalysed by kynurenine---oxoglutarate transaminase / cysteine-S-conjugate beta-lyase / glutamine---phenylpyruvate transaminase: ACA1_112320, ACA1_112450.
Selenohomocysteine <=> L-Selenomethionine. Selenohomocysteine + 5-Methyltetrahydropteroyltri-L-glutamate <=> L-Selenomethionine + Tetrahydropteroyltri-L-glutamate (R09365, EC 2.1.1.13, 2.1.1.14). Catalysed by 5-methyltetrahydrofolate--homocysteine methyltransferase: ACA1_063510; 5-methyltetrahydropteroyltriglutamate--homocysteine methyltransferase: ACA1_214640.
L-Selenomethionine <=> Methaneselenol. L-Selenomethionine + H2O <=> Methaneselenol + Ammonia + 2-Oxobutanoate (R04770, EC 4.4.1.1). Catalysed by cystathionine gamma-lyase: ACA1_192020.
L-Selenomethionine <=> Selenomethionyl-tRNA(Met). ATP + L-Selenomethionine + tRNA(Met) <=> AMP + Diphosphate + Selenomethionyl-tRNA(Met) (R04773, EC 6.1.1.10). Catalysed by methionyl-tRNA synthetase: ACA1_072800, ACA1_097970.
D-Urobilinogen <=> Bilirubin beta-diglucuronide. Bilirubin beta-diglucuronide + 2 H2O + 3 Reduced acceptor <=> D-Urobilinogen + 2 D-Glucuronate + 3 Acceptor (R04979, EC 3.2.1.31). Catalysed by beta-glucuronidase: ACA1_089330, ACA1_089760.
GA2 <=> Lactosylceramide. GA2 + H2O <=> Lactosylceramide + N-Acetyl-D-galactosamine (R03492, EC 3.2.1.52). Catalysed by hexosaminidase: ACA1_218390, ACA1_318090, ACA1_360350.
trans-3-Chloroacrylic acid <=> trans-3-Chloroallyl aldehyde. trans-3-Chloroallyl aldehyde + H2O <=> trans-3-Chloroacrylic acid + 2 H+ (R05237, EC 1.2.1.3). Catalysed by aldehyde dehydrogenase (NAD+): ACA1_012270, ACA1_049990, ACA1_173970, ACA1_280650.
trans-3-Chloroallyl aldehyde <=> trans-3-Chloro-2-propene-1-ol. trans-3-Chloro-2-propene-1-ol + NAD+ <=> trans-3-Chloroallyl aldehyde + NADH + H+ (R05233, EC 1.1.1.1). Catalysed by alcohol dehydrogenase, propanol-preferring: ACA1_244790.
cis-3-Chloroacrylic acid <=> cis-3-Chloroallyl aldehyde. cis-3-Chloroallyl aldehyde + H2O <=> cis-3-Chloroacrylic acid + 2 H+ (R05238, EC 1.2.1.3). Catalysed by aldehyde dehydrogenase (NAD+): ACA1_012270, ACA1_049990, ACA1_173970, ACA1_280650.
cis-3-Chloroallyl aldehyde <=> cis-3-Chloro-2-propene-1-ol. cis-3-Chloro-2-propene-1-ol + NAD+ <=> cis-3-Chloroallyl aldehyde + NADH + H+ (R05234, EC 1.1.1.1). Catalysed by alcohol dehydrogenase, propanol-preferring: ACA1_244790.
Chloroacetic acid <=> Chloroacetaldehyde. Chloroacetaldehyde + NAD+ + H2O <=> Chloroacetic acid + NADH + H+ (R05286, EC 1.2.1.3). Catalysed by aldehyde dehydrogenase (NAD+): ACA1_012270, ACA1_049990, ACA1_173970, ACA1_280650.
Forssman antigen <=> Globoside. H2O + Forssman antigen <=> N-Acetyl-D-galactosamine + Globoside (R05966, EC 3.2.1.49). Catalysed by alpha-N-acetylgalactosaminidase: ACA1_257940.
1-(1-Alkenyl)-sn-glycero-3-phosphoethanolamine <=> O-1-Alk-1-enyl-2-acyl-sn-glycero-3-phosphoethanolamine. O-1-Alk-1-enyl-2-acyl-sn-glycero-3-phosphoethanolamine + H2O <=> 1-(1-Alkenyl)-sn-glycero-3-phosphoethanolamine + Carboxylate (R07379, EC 3.1.1.4). Catalysed by secretory phospholipase A2: ACA1_063360, ACA1_227800; phospholipase B1, membrane-associated: ACA1_280270; TAG lipase / steryl ester hydrolase / phospholipase A2 / LPA acyltransferase: ACA1_377540.
(R)-Lipoate <=> Lipoyl-AMP. ATP + (R)-Lipoate <=> Diphosphate + Lipoyl-AMP (R07770, EC 6.3.1.20). Catalysed by lipoate---protein ligase: ACA1_116630.
N-Acetyl-D-galactosamine <=> N-Acetyl-alpha-D-galactosamine 1-phosphate. N-Acetyl-D-galactosamine + ATP <=> N-Acetyl-alpha-D-galactosamine 1-phosphate + ADP (R08967, EC 2.7.1.157). Catalysed by N-acetylgalactosamine kinase: ACA1_074450, ACA1_107480.
Links Long-chain acyl-CoA and CoA. Long-chain acyl-CoA + H2O <=> Long-chain fatty acid + CoA (R09450, EC 3.1.2.2). Catalysed by acyl-coenzyme A thioesterase THEM4: ACA1_235040.
Phosphatidylinositol-3,4,5-trisphosphate <=> 1-Phosphatidyl-1D-myo-inositol 3,4-bisphosphate. Phosphatidylinositol-3,4,5-trisphosphate + H2O <=> 1-Phosphatidyl-1D-myo-inositol 3,4-bisphosphate + Orthophosphate (R09827, EC 3.1.3.36, 3.1.3.86). Catalysed by inositol polyphosphate 5-phosphatase INPP5B/F: ACA1_214870; phosphatidylinositol-3,4,5-trisphosphate 5-phosphatase 2: ACA1_267300.
Leukotriene C4 <=> Leukotriene D4. Leukotriene C4 + H2O <=> Leukotriene D4 + L-Glutamate (R09875, EC 3.4.19.14). Catalysed by gamma-glutamyltranspeptidase / glutathione hydrolase / leukotriene-C4 hydrolase: ACA1_156090, ACA1_217740, ACA1_291740.
Linamarin <=> Acetone cyanohydrin. Linamarin + H2O <=> Acetone cyanohydrin + beta-D-Glucose (R10040, EC 3.2.1.21). Catalysed by beta-glucosidase: ACA1_248080, ACA1_248210, ACA1_248220, ACA1_352400.
2-Aminoethylphosphonate <=> (2-Amino-1-hydroxyethyl)phosphonate. 2-Aminoethylphosphonate + 2-Oxoglutarate + Oxygen <=> (2-Amino-1-hydroxyethyl)phosphonate + Succinate + CO2 (R10724, EC 1.14.11.46). Catalysed by 2-aminoethylphosphonate dioxygenase: ACA1_254860.
Very-long-chain (3R)-3-hydroxyacyl-CoA <=> Very-long-chain trans-2,3-dehydroacyl-CoA. Very-long-chain (3R)-3-hydroxyacyl-CoA <=> Very-long-chain trans-2,3-dehydroacyl-CoA + H2O (R10827, EC 4.2.1.134). Catalysed by very-long-chain (3R)-3-hydroxyacyl-CoA dehydratase: ACA1_073320, ACA1_186090, ACA1_186210, ACA1_309340.
L-Allothreonine <=> L-2-Amino-3-oxobutanoic acid. L-Allothreonine + NADP+ <=> L-2-Amino-3-oxobutanoic acid + NADPH + H+ (R10851, EC 1.1.1.381). Catalysed by 3-hydroxy acid dehydrogenase / malonic semialdehyde reductase: ACA1_276080.
1-Phosphatidyl-1D-myo-inositol 3,5-bisphosphate <=> 1-Phosphatidyl-1D-myo-inositol 5-phosphate. 1-Phosphatidyl-1D-myo-inositol 3,5-bisphosphate + H2O <=> 1-Phosphatidyl-1D-myo-inositol 5-phosphate + Orthophosphate (R10928, EC 3.1.3.95). Catalysed by myotubularin-related protein 1/2: ACA1_000330, ACA1_054610, ACA1_062240, ACA1_066600, ACA1_066810, ACA1_070620, ACA1_088650, ACA1_194960, ACA1_214010, ACA1_367320, ACA1_367330; myotubularin-related protein 14: ACA1_389600.
(S)-2-Aminobutanoate <=> 2-Oxobutanoate. (S)-2-Aminobutanoate + 2-Oxoglutarate <=> 2-Oxobutanoate + L-Glutamate (R10991, EC 2.6.1.42). Catalysed by branched-chain amino acid aminotransferase: ACA1_064920, ACA1_202700.
(S)-2-Aminobutanoate <=> 2-Oxobutanoate. L-Alanine + 2-Oxobutanoate <=> Pyruvate + (S)-2-Aminobutanoate (R10992, EC 2.6.1.44). Catalysed by alanine-glyoxylate transaminase / (R)-3-amino-2-methylpropionate-pyruvate transaminase: ACA1_072820.
(S)-2-Aminobutanoate <=> gamma-L-Glutamyl-L-2-aminobutyrate. ATP + L-Glutamate + (S)-2-Aminobutanoate <=> ADP + Orthophosphate + gamma-L-Glutamyl-L-2-aminobutyrate (R10993, EC 6.3.2.2). Catalysed by glutamate---cysteine ligase catalytic subunit: ACA1_165650.
gamma-L-Glutamyl-L-2-aminobutyrate <=> Ophthalmate. ATP + gamma-L-Glutamyl-L-2-aminobutyrate + Glycine <=> ADP + Orthophosphate + Ophthalmate (R10994, EC 6.3.2.3). Catalysed by glutathione synthase: ACA1_164940.
(R)-Lipoate <=> Enzyme N6-(lipoyl)lysine. ATP + (R)-Lipoate + [Lipoyl-carrier protein]-L-lysine <=> Protein N6-(lipoyl)lysine + AMP + Diphosphate (R11143, EC 6.3.1.20). Catalysed by lipoate---protein ligase: ACA1_116630.
1-Phosphatidyl-1D-myo-inositol 3,5-bisphosphate <=> 1-Phosphatidyl-1D-myo-inositol 3-phosphate. 1-Phosphatidyl-1D-myo-inositol 3,5-bisphosphate + H2O <=> 1-Phosphatidyl-1D-myo-inositol 3-phosphate + Orthophosphate (R12124, EC 3.1.3.-). Catalysed by phosphatidylinositol 3,5-bisphosphate 5-phosphatase: ACA1_144270.
Polyprenol <=> Dolichol. Dolichol + NADP+ <=> Polyprenol + NADPH + H+ (R12299, EC 1.3.1.94). Catalysed by 3-oxo-5-alpha-steroid 4-dehydrogenase 3 / polyprenol reductase: ACA1_096750.
Dolichol <=> Dolichyl phosphate. CTP + Dolichol <=> CDP + Dolichyl phosphate (R01018, EC 2.7.1.108). Catalysed by dolichol kinase: ACA1_072860.
Dolichal <=> ditrans,polycis-Polyprenal. Dolichal + NADP+ <=> ditrans,polycis-Polyprenal + NADPH + H+ (R13444, EC 1.3.1.94). Catalysed by 3-oxo-5-alpha-steroid 4-dehydrogenase 3 / polyprenol reductase: ACA1_096750.
(R)-Lipoate <=> Lipoylprotein. ATP + (R)-Lipoate + Glycine cleavage system H <=> Lipoylprotein + AMP + Diphosphate (R12433, EC 6.3.1.20). Catalysed by lipoate---protein ligase: ACA1_116630.
Dihydrolipoate <=> Dihydrolipoyl-AMP. ATP + Dihydrolipoate <=> Dihydrolipoyl-AMP + Diphosphate (R12434). Catalysed by lipoate---protein ligase: ACA1_116630.
C22972 <=> C22966 + Hexadecanoic acid. C22972 + H2O <=> C22966 + Hexadecanoic acid (R12687, EC 3.-.-.-). Catalysed by GPI inositol-deacylase: ACA1_068330, ACA1_069870.
C22966 <=> C22967. C22966 + H2O <=> C22967 + Unsaturated fatty acid (R13395, EC 3.1.1.-). Catalysed by post-GPI attachment to proteins factor 3: ACA1_360580.
Daidzin <=> Daidzein. Daidzin + H2O <=> Daidzein + beta-D-Glucose (R13051, EC 3.2.1.21). Catalysed by beta-glucosidase: ACA1_248080, ACA1_248210, ACA1_248220, ACA1_352400.

Other genes on the map
ACA1_321370: ubiquinol cytochrome reductase transmembrane region, putative [K00411; EC 7.1.1.8]
ACA1_223280: cytochrome c1, putative [K00413]
ACA1_267690: ubiquinol:cytochrome c oxidoreductase 8 kDa subunit [K00416]
ACA1_037460: ubiquinolcytochrome c reductase complex 14 kDa protein [K00417]
ACA1_323150: cytochrome b5 domain containing protein [K00507; EC 1.14.19.1]
ACA1_317170: plasmamembrane proton-efflux P-type ATPase [K01535; EC 7.1.2.1]
ACA1_389290: plasmamembrane proton-efflux P-type ATPase [K01535; EC 7.1.2.1]
ACA1_367940: ATP synthase, putative [K02133; EC 7.1.2.2]
ACA1_367930: ATP synthase, Delta/Epsilon chain, betasandwich domain containing protein [K02134]
ACA1_091720: ATP synthase subunit epsilon, mitochondrial, putative [K02135]
ACA1_314000: ATP synthase F1, gamma subunit [K02136]
ACA1_171100: VATPase subunit A, putative [K02145; EC 7.1.2.2]
ACA1_173010: Vtype ATPase, A subunit [K02145; EC 7.1.2.2]
ACA1_258460: ATP synthase, putative [K02145; EC 7.1.2.2]
ACA1_232690: Vacuolar proton pump d subunit, putative [K02146]
ACA1_022710: H(+)-transporting atpase family protein [K02147]
ACA1_298640: Vtype proton ATPase subunit C, putative [K02148]
ACA1_363780: Vtype ATPase, D subunit [K02149]
ACA1_089150: vacuolar proton ATPase, putative [K02150]
ACA1_150590: vacuolar ATP synthase subunit F, putative [K02151]
ACA1_007780: Vtype ATPase, G subunit [K02152]
ACA1_175060: vacuolar proton ATPase, putative [K02154]
ACA1_053290: Vtype ATPase, C subunit [K02155]
ACA1_245480: COX11, putative [K02258]
ACA1_239500: copper chaperone, putative [K02260]
ACA1_095250: Cytochrome c oxidase [K02265]
ACA1_171090: cytochrome-c oxidase [K02267]
ACA1_088720: AmpGrelated permease [K03372; EC 2.3.1.-]
ACA1_144210: hypothetical protein [K03661]
ACA1_309500: pyridine nucleotidedisulfide oxidoreductase domain containing protein [K03885; EC 1.6.5.9]
ACA1_343310: NADH dehydrogenase, extrinsic, putative [K03885; EC 1.6.5.9]
ACA1_358270: pyridine nucleotidedisulfide oxidoreductase domain containing protein [K03885; EC 1.6.5.9]
ACA1_381510: NADH dehydrogenase, putative [K03885; EC 1.6.5.9]
ACA1_064670: NADHubiquinone oxidoreductase, putative [K03937]
ACA1_037200: hypothetical protein [K03938]
ACA1_278790: NADH dehydrogenase (ubiquinone), putative [K03939]
ACA1_192100: mitochondrial ribosomal protein l51 / s25 / cib8 domain containing protein [K03946]
ACA1_220030: mitochondrial NADH:ubiquinone oxidoreductase 19 kDa subunit [K03949]
ACA1_078010: hypothetical protein [K03952]
ACA1_064240: NADH dehydrogenase, putative [K03953]
ACA1_306860: acyl carrier protein [K03955]
ACA1_049320: NADH dehydrogenase, putative [K03963]
ACA1_208270: NADH dehydrogenase, putative [K03963]
ACA1_113950: hypothetical protein [K03965]
ACA1_226890: Ankyrin repeatcontaining protein [K03966]
ACA1_278860: glycosylphosphatidylinositol anchor attachment 1 protein [K05289]
ACA1_368940: GPI-anchor transamidase, putative [K05290]
ACA1_265380: Phosphatidylinositol glycan anchor biosynthesis, class S, putative [K05291]
ACA1_280830: Gpi16 subunit, GPI transamidase component protein [K05292]
ACA1_140740: GPI transamidase subunit PIGU [K05293]
ACA1_175250: cytochrome c, putative [K08738]
ACA1_288650: NADH dehydrogenase (ubiquinone) 1 alpha subcomplex, 12, putative [K11352]
ACA1_152940: hypothetical protein [K11353]

The pathway described above: Metabolic pathways - Acanthamoeba castellanii
KEGG pathway acan01100

Modules complete in this genome
Shikimate pathway, phosphoenolpyruvate + erythrose-4P => chorismate (M00022)
C10-C20 isoprenoid biosynthesis, non-plant eukaryotes (M00367)
Methionine degradation (M00035)
Pyrimidine degradation, uracil => beta-alanine, thymine => 3-aminoisobutanoate (M00046)
Adenine ribonucleotide biosynthesis, IMP => ADP,ATP (M00049)
Guanine ribonucleotide biosynthesis, IMP => GDP,GTP (M00050)
Pyrimidine ribonucleotide biosynthesis, UMP => UDP/UTP,CDP/CTP (M00052)
beta-Oxidation, acyl-CoA synthesis (M00086)
C1-unit interconversion, prokaryotes (M00140)
Cysteine biosynthesis, homocysteine + serine => cysteine (M00338)
Tyrosine degradation, tyrosine => homogentisate (M00044)
Histidine degradation, histidine => N-formiminoglutamate => glutamate (M00045)
Citrate cycle, first carbon oxidation, oxaloacetate => 2-oxoglutarate (M00010)
Pentose phosphate pathway (Pentose phosphate cycle) (M00004)
PRPP biosynthesis, ribose-5P => PRPP (M00005)
Pentose phosphate pathway, oxidative phase, glucose-6P => ribulose-5P (M00006)
Pentose phosphate pathway, non-oxidative phase, fructose-6P => ribose-5P (M00007)
Proline biosynthesis, glutamate => proline (M00015)
C5 isoprenoid biosynthesis, mevalonate pathway (M00095)
Acylglycerol degradation (M00098)
Sphingosine degradation (M00100)
C4-dicarboxylic acid cycle, phosphoenolpyruvate carboxykinase type (M00170)
UDP-Glc biosynthesis, Glc => UDP-Glc (M00549)
Betaine biosynthesis, choline => betaine (M00555)
Glycine cleavage system (M00621)
Fatty acid biosynthesis, elongation (M00083)
CAM (Crassulacean acid metabolism), dark (M00168)
beta-Oxidation (M00087)
Triacylglycerol biosynthesis (M00089)
Phosphatidylcholine (PC) biosynthesis, PE => PC (M00091)
Phosphatidylethanolamine (PE) biosynthesis, ethanolamine => PE (M00092)
beta-Oxidation, peroxisome, VLCFA (M00861)
Lipoic acid biosynthesis, eukaryotes, octanoyl-ACP => dihydrolipoyl-H (M00882)
Proline degradation, proline => glutamate (M00970)
Pyridoxal phosphate biosynthesis, R5P + glyceraldehyde-3P + glutamine => pyridoxal-P (M00916)
UDP-GlcA/GalA biosynthesis, UDP-Glc => UDP-GlcA => UDP-GalA (M00999)
UDP-L-Rha biosynthesis, UDP-Glc => UDP-L-Rha (M01021)
GDP-L-Fuc biosynthesis, L-Fuc => GDP-L-Fuc (M01001)
GDP-Man biosynthesis, Fru-6P => GDP-Man (M01000)

Related pathways
Glycolysis / Gluconeogenesis; Citrate cycle (TCA cycle); Pentose phosphate pathway; Pentose and glucuronate interconversions; Fructose and mannose metabolism; Galactose metabolism; Ascorbate and aldarate metabolism; Fatty acid biosynthesis; Fatty acid elongation; Fatty acid degradation; Steroid biosynthesis; Ubiquinone and other terpenoid-quinone biosynthesis; Oxidative phosphorylation; Arginine biosynthesis; Purine metabolism; Caffeine metabolism; Pyrimidine metabolism; Alanine, aspartate and glutamate metabolism; Glycine, serine and threonine metabolism; Cysteine and methionine metabolism; Valine, leucine and isoleucine degradation; Valine, leucine and isoleucine biosynthesis; Lysine biosynthesis; Lysine degradation; Arginine and proline metabolism; Histidine metabolism; Tyrosine metabolism; Phenylalanine metabolism; Tryptophan metabolism; Phenylalanine, tyrosine and tryptophan biosynthesis; beta-Alanine metabolism; Taurine and hypotaurine metabolism; Phosphonate and phosphinate metabolism; Selenocompound metabolism; Cyanoamino acid metabolism; D-Amino acid metabolism; Glutathione metabolism; Starch and sucrose metabolism; N-Glycan biosynthesis; Other glycan degradation; Various types of N-glycan biosynthesis; Other types of O-glycan biosynthesis; Amino sugar and nucleotide sugar metabolism; Polyketide sugar unit biosynthesis; Glycosaminoglycan degradation; Biosynthesis of various nucleotide sugars; Glycerolipid metabolism; Inositol phosphate metabolism; Glycosylphosphatidylinositol (GPI)-anchor biosynthesis; Glycerophospholipid metabolism; Ether lipid metabolism; Arachidonic acid metabolism; alpha-Linolenic acid metabolism; Sphingolipid metabolism; Glycosphingolipid biosynthesis - globo and isoglobo series; Glycosphingolipid biosynthesis - ganglio series; Pyruvate metabolism; Glyoxylate and dicarboxylate metabolism; Propanoate metabolism; Butanoate metabolism; One carbon pool by folate; Carbon fixation by Calvin cycle; Thiamine metabolism; Riboflavin metabolism; Vitamin B6 metabolism; Nicotinate and nicotinamide metabolism; Pantothenate and CoA biosynthesis; Biotin metabolism; Lipoic acid metabolism; Folate biosynthesis; Porphyrin metabolism; Terpenoid backbone biosynthesis; Nitrogen metabolism; Sulfur metabolism; Biosynthesis of various plant secondary metabolites; Biosynthesis of unsaturated fatty acids
